ST32125_grampos_2022gapclosed (jeremymchacon/comets_protocols): Valine, leucine, and isoleucine metabolism
Organism: an organism or community that the file does not name
20 reactions and 25 genes.
The model file names no subsystems; reactions are grouped by the subsystem or pathway that their identifiers have in BiGG, VMH, KEGG or MetaCyc, so a group may be only a fragment of its pathway.

1. 3-hydroxyisobutyryl-CoA hydrolase (3HBCOAHL), EC 3.1.2.4
   H2O + (S)-3-Hydroxyisobutyryl-CoA -> CoA + H+ + 3-Hydroxy-2-methylpropanoate  (cytosol)
   Genes: G_ST2767730727 or ST2767731043

2. 3-hydroxyisobutyrate dehydrogenase (HIBDkt), EC 1.1.1.35
   NAD+ + 3-Hydroxy-2-methylpropanoate -> H+ + NADH + (S)-Methylmalonate semialdehyde  (cytosol)
   Genes: ST2767731183

3. Acetolactate synthase (ACLS), EC 2.2.1.6
   H+ + 2 Pyruvate -> (S)-2-Acetolactate + CO2  (cytosol)
   Genes: G_ST2767723533 or ST2767725520 or ST2767728266 or ST2767730583 or (G_ST2767723533 and ST2767725520) or (G_ST2767725520 and ST2767725521)

4. Ketol-acid reductoisomerase (2,3-dihydroxy-3-methylbutanoate) (KARA1), EC 1.1.1.86
   (R)-2,3-Dihydroxy-3-methylbutanoate + NADP+ <-> (S)-2-Acetolactate + H+ + NADPH  (cytosol)
   Genes: ST2767725519

5. Acyl CoA dehydrogenase  isobutyryl CoA (ACOADH2), EC 1.3.99.2
   O2 + 2 Isobutyryl-CoA -> 2 H2O + 2 2-Methylprop-2-enoyl-CoA  (cytosol)
   Genes: G_ST2767728254 or ST2767731742

6. Dihydroxy-acid dehydratase (2,3-dihydroxy-3-methylbutanoate) (DHAD1), EC 4.2.1.9
   (R)-2,3-Dihydroxy-3-methylbutanoate -> 3-Methyl-2-oxobutanoate + H2O  (cytosol)
   Genes: G_ST2767726704 or ST2767729272

7. 2-isopropylmalate synthase (IPPS), EC 2.3.3.13
   3-Methyl-2-oxobutanoate + Acetyl-CoA + H2O -> 3-Carboxy-3-hydroxy-4-methylpentanoate + CoA + H+  (cytosol)
   Genes: G_ST2767725501 or ST2767725580 or ST2767728566

8. 2-isopropylmalate hydratase (IPPMIb), EC 4.2.1.33
   2-Isopropylmaleate + H2O <-> 3-Carboxy-3-hydroxy-4-methylpentanoate  (cytosol)
   Genes: G_ST2767725468 and ST2767725469

9. Valine dehydrogenase (VALDHr), EC 1.4.1.23, 1.4.1.9
   H2O + NAD+ + L-Valine <-> 3-Methyl-2-oxobutanoate + H+ + NADH + Ammonium  (cytosol)
   Genes: ST2767727380

10. Valine transaminase (VALTA), EC 2.6.1.6
   2-Oxoglutarate + L-Valine <-> 3-Methyl-2-oxobutanoate + L-Glutamate  (cytosol)
   Genes: G_ST2767725507 or ST2767729683

11. Isoleucine transaminase (ILETA), EC 2.6.1.42
   2-Oxoglutarate + L-Isoleucine <-> (S)-3-Methyl-2-oxopentanoate + L-Glutamate  (cytosol)
   Genes: G_ST2767725507 or ST2767729683

12. Leucine transaminase (LEUTA), EC 2.6.1.67
   2-Oxoglutarate + L-Leucine <-> 4-Methyl-2-oxopentanoate + L-Glutamate  (cytosol)
   Genes: G_ST2767725507 or ST2767729683

13. L leucine dehydrogenase (LLEUDr), EC 1.4.1.9
   H2O + L-Leucine + NAD+ <-> 4-Methyl-2-oxopentanoate + H+ + NADH + Ammonium  (cytosol)
   Genes: ST2767727380

14. 3-isopropylmalate dehydrogenase (IPMD), EC 1.1.1.85
   3-Carboxy-2-hydroxy-4-methylpentanoate + NAD+ -> 3-Carboxy-4-methyl-2-oxopentanoate + H+ + NADH  (cytosol)
   Genes: ST2767725508

15. 2-Oxo-4-methyl-3-carboxypentanoate decarboxylation (OMCDC), EC 1.1.1.85
   3-Carboxy-4-methyl-2-oxopentanoate + H+ -> 4-Methyl-2-oxopentanoate + CO2  (cytosol)
   Genes: none (spontaneous)

16. 3-isopropylmalate dehydratase (IPPMIa), EC 4.2.1.33
   3-Carboxy-2-hydroxy-4-methylpentanoate <-> 2-Isopropylmaleate + H2O  (cytosol)
   Genes: G_ST2767725468 and ST2767725469

17. L-threonine deaminase (THRD_L), EC 4.3.1.19
   L-Threonine -> 2-Oxobutanoate + Ammonium  (cytosol)
   Genes: G_ST2767726173 or ST2767730650

18. 2-aceto-2-hydroxybutanoate synthase (ACHBS), EC 2.2.1.6
   2-Oxobutanoate + H+ + Pyruvate -> (S)-2-Aceto-2-hydroxybutanoate + CO2  (cytosol)
   Genes: G_ST2767723533 or ST2767728266 or ST2767730583

19. Ketol-acid reductoisomerase (2-Acetolactate) (KARA2), EC 1.1.1.86
   (S)-2-Aceto-2-hydroxybutanoate + H+ + NADPH <-> (R)-2,3-Dihydroxy-3-methylpentanoate + NADP+  (cytosol)
   Genes: ST2767725519

20. Dihydroxy-acid dehydratase (2,3-dihydroxy-3-methylpentanoate) (DHAD2), EC 4.2.1.9
   (R)-2,3-Dihydroxy-3-methylpentanoate -> (S)-3-Methyl-2-oxopentanoate + H2O  (cytosol)
   Genes: G_ST2767726704 or ST2767729272

Genes: G_ST2767730727, ST2767731043, G_ST2767723533, ST2767728266, ST2767730583, ST2767725520, G_ST2767725520, ST2767725521, G_ST2767728254, ST2767731742, G_ST2767726704, ST2767729272, ST2767731183, G_ST2767725507, ST2767729683, ST2767725508, G_ST2767725468, ST2767725469, G_ST2767725501, ST2767725580, ST2767728566, ST2767725519, ST2767727380, G_ST2767726173, ST2767730650